adenine salvage in an organism or community that the file does not name
Subsystem of PC (cumbof/muODE), a genome-scale metabolic model of an organism or community that the file does not name. It holds 9 reactions and 2 genes.

1. AMP:diphosphate phospho-D-ribosyltransferase, EC 2.4.2.7
   PRPP + Adenine -> H+ + AMP + PPi  (cytosol)
   Genes: CP102288_1_2410

2. IMP:diphosphate phospho-D-ribosyltransferase, EC 2.4.2.8
   PRPP + HYXN -> H+ + PPi + IMP  (cytosol)

3. GMP:diphosphate 5-phospho-alpha-D-ribosyltransferase, EC 2.4.2.22
   PRPP + Guanine -> H+ + PPi + GMP  (cytosol)
   Genes: CP102288_1_2410

4. XMP:pyrophosphate phosphoribosyltransferase, EC 2.4.2.22
   PRPP + XAN -> H+ + PPi + XMP  (cytosol)
   Genes: CP102288_1_2541

5. 1-(5'-Phosphoribosyl)-5-amino-4-imidazolecarboxamide:pyrophosphate phosphoribosyltransferase, EC 2.4.2.7
   PRPP + 5-Amino-4-imidazolecarboxyamide -> H+ + PPi + AICAR  (cytosol)
   Genes: CP102288_1_2410

6. adenine phosphoribosyltransferase, EC 2.4.2.7
   H+ + PPi + AICAR <-> PRPP + C04051  (cytosol)
   Genes: CP102288_1_2410

7. 6-thioinosine 5'-monophosphate:diphosphate phospho-D-ribosyltransferase, EC 2.4.2.8
   PRPP + Mercaptopurine <-> PPi + 6-Thioinosine 5'-monophosphate  (cytosol)

8. 6-methylthiopurine 5'-monophosphate ribonucleotide:diphosphate phospho-D-ribosyltransferase, EC 2.4.2.8
   PRPP + 6-Methylmercaptopurine -> PPi + 6-Methylthioinosine-5'-monophosphate  (cytosol)

9. 6-thioguanosine monophosphate:diphosphate phospho-D-ribosyltransferase, EC 2.4.2.8
   PRPP + Thioguanine <-> PPi + 6-Thioguanosine monophosphate  (cytosol)

Genes: CP102288_1_2410, CP102288_1_2541